output_orthofinder_from_CFT073 (PaulineGHG/aucomana): UMP biosynthesis I
Organism: an organism or community that the file does not name
5 reactions and 7 genes.

1. Carbamoyl-phosphate synthase (CARBPSYN-RXN)
   2 ATP + hydrogencarbonate + L-glutamine + H2O -> L-glutamate + carbamoyl phosphate + 2 ADP + phosphate + 2 H+  (cytosol)
   Genes: (LF82_0265) or (LF82_0266)

2. Aspartate carbamoyltransferase (ASPCARBTRANS-RXN)
   L-aspartate + carbamoyl phosphate <-> H+ + phosphate + N-carbamoyl-L-aspartate  (cytosol)
   Genes: (LF82_1798) or (LF82_1791)

3. Dihydroorotase (DIHYDROOROT-RXN)
   (S)-dihydroorotate + H2O <-> H+ + N-carbamoyl-L-aspartate  (cytosol)
   Genes: LF82_1792

4. Orotate phosphoribosyltransferase (OROPRIBTRANS-RXN)
   orotidine 5'-phosphate + diphosphate <-> 5-phospho-α-D-ribose 1-diphosphate + orotate  (cytosol)
   Genes: LF82_1794

5. Orotidine 5'-phosphate decarboxylase (OROTPDECARB-RXN)
   H+ + orotidine 5'-phosphate -> CO2 + UMP  (cytosol)
   Genes: LF82_1795